Tetrahydrobiopterin metabolism in Streptococcus mutans TCI 242
Subsystem of AGORA2 Streptococcus mutans TCI 242, a genome-scale metabolic model of Streptococcus mutans TCI 242, version 2.01. It holds 3 reactions and 3 genes.

1. 6, 7-Dihydropteridine Reductase, EC 1.5.1.34
   6,7-dihydrobiopterin + H+ + NADH => NAD+ + 5,6,7,8-tetrahydrobiopterin  (cytosol)
   Genes: KAM_RS0105595 or KAM_RS0107205

2. GTP Cyclohydrolase I, EC 3.5.4.16
   GTP + H2O => 7,8-dihydroneopterin 3-triphosphate(4-) + Formate + H+  (cytosol)
   Genes: KAM_RS0104285

3. NADPH:6, 7-Dihydropteridine Oxidoreductase Ec:1.5.1.34
   6,7-dihydrobiopterin + H+ + NADPH => NADP+ + 5,6,7,8-tetrahydrobiopterin  (cytosol)
   Genes: KAM_RS0107205 or KAM_RS0105595

Genes: KAM_RS0105595, KAM_RS0107205, KAM_RS0104285